Zeatin biosynthesis in Acidimicrobium ferrooxidans (strain DSM 10331 / JCM 15462 / NBRC 103882 / ICP)
Subsystem of Path2Models BMID000000141888, a genome-scale metabolic model of Acidimicrobium ferrooxidans (strain DSM 10331 / JCM 15462 / NBRC 103882 / ICP). It holds 1 reaction and 1 gene.
The model assigns no subsystems; reactions are grouped by the KEGG pathway of their KEGG reaction, so a group may be only a fragment of its pathway. Arrows are two-way because the pipeline did not curate directions.

1. delta2-isopentenyl-diphosphate:tRNA isopentenyltransferase, EC 2.5.1.75, 2.5.1.8
   Dimethylallyl diphosphate + polynucleotide <=> diphosphate(3-) + tRNA containing 6-isopentenyladenosine  (intracellular)
   Genes: Afer_0656